E_coli_IAI1 (behzadk/ParaGEM): Transport, Outer Membrane Porin (part 2 of 2)
Organism: an organism or community that the file does not name
274 reactions and 20 genes.
The model file names no subsystems; reactions are grouped by the subsystem or pathway that their identifiers have in BiGG, VMH, KEGG or MetaCyc, so a group may be only a fragment of its pathway.

reaction | equation | compartment | EC | gene rule | PMID
Glyceraldehyde transport via diffusion (extracellular to periplasm) | D-Glyceraldehyde [extracellular space] <=> D-Glyceraldehyde [periplasm] | several | - | CAQ97154_1 or CAQ97640_1 or CAQ97834_1 or CAQ98235_1 or CAQ98332_1 or CAQ98896_1 or CAQ99143_1 | -
Glycine betaine transport via diffusion (extracellular to periplasm) | Glycine betaine [extracellular space] <=> Glycine betaine [periplasm] | several | - | CAQ97154_1 or CAQ97640_1 or CAQ97834_1 or CAQ98235_1 or CAQ98332_1 or CAQ98896_1 or CAQ99143_1 | -
Glycerol-2-phosphate transport via diffusion (extracellular to periplasm) | Glycerol 2-phosphate [extracellular space] <=> Glycerol 2-phosphate [periplasm] | several | - | CAQ97154_1 or CAQ97640_1 or CAQ97834_1 or CAQ98235_1 or CAQ98332_1 or CAQ98896_1 or CAQ99143_1 | -
Glycerol-3-phosphate transport via diffusion (extracellular to periplasm) | Glycerol 3-phosphate [extracellular space] <=> Glycerol 3-phosphate [periplasm] | several | - | CAQ97154_1 or CAQ97640_1 or CAQ97834_1 or CAQ98235_1 or CAQ98332_1 or CAQ98896_1 or CAQ99143_1 | -
D-glycerate transport via diffusion (extracellular to periplasm) | (R)-Glycerate [extracellular space] <=> (R)-Glycerate [periplasm] | several | - | CAQ97154_1 or CAQ97640_1 or CAQ97834_1 or CAQ98235_1 or CAQ98332_1 or CAQ98896_1 or CAQ99143_1 | -
Glycolate transport via diffusion (extracellular to periplasm) | Glycolate [extracellular space] <=> Glycolate [periplasm] | several | - | CAQ97154_1 or CAQ97640_1 or CAQ97834_1 or CAQ98235_1 or CAQ98332_1 or CAQ98896_1 or CAQ99143_1 | -
Glycerol transport via diffusion (extracellular to periplasm) | Glycerol [extracellular space] <=> Glycerol [periplasm] | several | - | CAQ97154_1 or CAQ97640_1 or CAQ97834_1 or CAQ98235_1 or CAQ98332_1 or CAQ98896_1 or CAQ99143_1 or CAQ99553_1 or CAR00514_1 | -
Glycine transport via diffusion (extracellular to periplasm) | Glycine [extracellular space] <=> Glycine [periplasm] | several | - | CAQ97154_1 or CAQ97640_1 or CAQ97834_1 or CAQ98235_1 or CAQ98332_1 or CAQ98896_1 or CAQ99143_1 | -
GMP transport via diffusion (extracellular to periplasm) | GMP [extracellular space] <=> GMP [periplasm] | several | - | CAQ97154_1 or CAQ97640_1 or CAQ97834_1 or CAQ98235_1 or CAQ98332_1 or CAQ98896_1 or CAQ99143_1 | -
Guanosine transport via diffusion (extracellular to periplasm) | Guanosine [extracellular space] <=> Guanosine [periplasm] | several | - | CAQ97154_1 or CAQ97640_1 or CAQ97834_1 or CAQ98235_1 or CAQ98332_1 or CAQ98896_1 or CAQ99143_1 | -
Glutathione transport via diffusion (extracellular to periplasm) | Reduced glutathione [extracellular space] <=> Reduced glutathione [periplasm] | several | - | CAQ97154_1 or CAQ97640_1 or CAQ97834_1 or CAQ98235_1 or CAQ98332_1 or CAQ98896_1 or CAQ99143_1 | -
GTP transport via diffusion (extracellular to periplasm) | GTP [extracellular space] <=> GTP [periplasm] | several | - | CAQ97154_1 or CAQ97640_1 or CAQ97834_1 or CAQ98235_1 or CAQ98332_1 or CAQ98896_1 or CAQ99143_1 | -
Hydrogen peroxide transport via diffusion (external) | Hydrogen peroxide [extracellular space] <=> Hydrogen peroxide [periplasm] | several | - | CAQ97154_1 or CAQ97640_1 or CAQ97834_1 or CAQ98235_1 or CAQ98332_1 or CAQ98896_1 or CAQ99143_1 | -
H2O transport via diffusion (extracellular to periplasm) | H2O [extracellular space] <=> H2O [periplasm] | several | - | CAQ97154_1 or CAQ97583_1 or CAQ97640_1 or CAQ97834_1 or CAQ97862_1 or CAQ98203_1 or CAQ98235_1 or CAQ98332_1 or CAQ98896_1 or CAQ99143_1 or CAQ99553_1 or CAR00514_1 or CAR00846_1 (can also be spontaneous) | -
H2s transport via diffusion (extracellular to periplasm) | Hydrogen sulfide [extracellular space] <=> Hydrogen sulfide [periplasm] | several | - | CAQ97154_1 or CAQ97640_1 or CAQ97834_1 or CAQ98235_1 or CAQ98332_1 or CAQ98896_1 or CAQ99143_1 | -
Hydrogen transport via diffusion (extracellular to periplasm) | H2 [extracellular space] <=> H2 [periplasm] | several | - | CAQ97154_1 or CAQ97640_1 or CAQ97834_1 or CAQ98235_1 or CAQ98332_1 or CAQ98896_1 or CAQ99143_1 or CAQ99553_1 or CAR00514_1 | -
3-hydroxycinnamic acid transport via diffusion (extracellular to periplasm) | 3-hydroxycinnamic acid [extracellular space] <=> 3-hydroxycinnamic acid [periplasm] | several | - | CAQ97154_1 or CAQ97640_1 or CAQ97834_1 or CAQ98235_1 or CAQ98332_1 or CAQ98896_1 or CAQ99143_1 | -
Mercury (Hg+2) transport via diffusion (extracellular to periplasm) | Hg2+ [extracellular space] <=> Hg2+ [periplasm] | several | - | CAQ97154_1 or CAQ97640_1 or CAQ97834_1 or CAQ98235_1 or CAQ98332_1 or CAQ98896_1 or CAQ99143_1 | -
L-histidine transport via diffusion (extracellular to periplasm) | L-Histidine [extracellular space] <=> L-Histidine [periplasm] | several | - | CAQ97154_1 or CAQ97640_1 or CAQ97834_1 or CAQ98235_1 or CAQ98332_1 or CAQ98896_1 or CAQ99143_1 | -
L-homoserine transport via diffusion (extracellular to periplasm) | L-Homoserine [extracellular space] <=> L-Homoserine [periplasm] | several | - | CAQ97154_1 or CAQ97640_1 or CAQ97834_1 or CAQ98235_1 or CAQ98332_1 or CAQ98896_1 or CAQ99143_1 | -
3-(3-hydroxyphenyl)propionate transport via diffusion (extracellular to periplasm) | 3-(3-hydroxy-phenyl)propionate [extracellular space] <=> 3-(3-hydroxy-phenyl)propionate [periplasm] | several | - | CAQ97154_1 or CAQ97640_1 or CAQ97834_1 or CAQ98235_1 or CAQ98332_1 or CAQ98896_1 or CAQ99143_1 | -
Proton transport via diffusion (extracellular to periplasm) | H+ [extracellular space] <=> H+ [periplasm] | several | - | CAQ97154_1 or CAQ97640_1 or CAQ97834_1 or CAQ98235_1 or CAQ98332_1 or CAQ98896_1 or CAQ99143_1 or CAQ99553_1 or CAR00514_1 | -
Hexanoate transport via diffusion (extracellular to periplasm) | Hexanoate (n-C6:0) [extracellular space] <=> Hexanoate (n-C6:0) [periplasm] | several | - | CAQ97154_1 or CAQ97640_1 or CAQ97834_1 or CAQ98235_1 or CAQ98332_1 or CAQ98896_1 or CAQ99143_1 | -
Hypoxanthine transport via diffusion (extracellular to periplasm) | Hypoxanthine [extracellular space] <=> Hypoxanthine [periplasm] | several | - | CAQ97154_1 or CAQ97640_1 or CAQ97834_1 or CAQ98235_1 or CAQ98332_1 or CAQ98896_1 or CAQ99143_1 or CAQ99553_1 or CAR00514_1 | -
Citrate transport via diffusion extracellular to periplasm | Isocitrate [extracellular space] <=> Isocitrate [periplasm] | several | - | CAQ97154_1 or CAQ97266_1 or CAQ97640_1 or CAQ98043_1 or CAQ98235_1 or CAQ98332_1 or CAQ98896_1 or CAQ99143_1 | -
L-idonate transport via diffusion (extracellular to periplasm) | L-Idonate [extracellular space] <=> L-Idonate [periplasm] | several | - | CAQ97154_1 or CAQ97640_1 or CAQ97834_1 or CAQ98235_1 or CAQ98332_1 or CAQ98896_1 or CAQ99143_1 | -
L-isoleucine transport via diffusion (extracellular to periplasm) | L-Isoleucine [extracellular space] <=> L-Isoleucine [periplasm] | several | - | CAQ97154_1 or CAQ97640_1 or CAQ97834_1 or CAQ98235_1 or CAQ98332_1 or CAQ98896_1 or CAQ99143_1 or CAQ99553_1 or CAR00514_1 | -
IMP transport via diffusion (extracellular to periplasm) | IMP [extracellular space] <=> IMP [periplasm] | several | - | CAQ97154_1 or CAQ97640_1 or CAQ97834_1 or CAQ98235_1 or CAQ98332_1 or CAQ98896_1 or CAQ99143_1 | -
Indole transport via diffusion (extracellular to periplasm) | Indole [extracellular space] <=> Indole [periplasm] | several | - | CAQ97154_1 or CAQ97640_1 or CAQ97834_1 or CAQ98235_1 or CAQ98332_1 or CAQ98896_1 or CAQ99143_1 | -
Inositol transport via diffusion (extracellular to periplasm) | Myo-Inositol [extracellular space] <=> Myo-Inositol [periplasm] | several | - | CAQ97154_1 or CAQ97640_1 or CAQ97834_1 or CAQ98235_1 or CAQ98332_1 or CAQ98896_1 or CAQ99143_1 | -
Isethionate transport via diffusion (extracellular to periplasm) | Isethionic acid [extracellular space] <=> Isethionic acid [periplasm] | several | - | CAQ97154_1 or CAQ97640_1 or CAQ97834_1 or CAQ98235_1 or CAQ98332_1 or CAQ98896_1 or CAQ99143_1 or CAQ99553_1 or CAR00514_1 | -
Potassium transport via diffusion (extracellular to periplasm) | Potassium [extracellular space] <=> Potassium [periplasm] | several | - | CAQ97154_1 or CAQ97640_1 or CAQ97834_1 or CAQ98235_1 or CAQ98332_1 or CAQ98896_1 or CAQ99143_1 or CAQ99553_1 or CAR00514_1 | -
L-alanyl-D-glutamate transport via diffusion (extracellular to periplasm) | L-alanine-D-glutamate [extracellular space] <=> L-alanine-D-glutamate [periplasm] | several | - | CAQ97154_1 or CAQ97640_1 or CAQ97834_1 or CAQ98235_1 or CAQ98332_1 or CAQ98896_1 or CAQ99143_1 | -
L-alanyl-L-glutamate transport via diffusion (extracellular to periplasm) | L-alanine-L-glutamate [extracellular space] <=> L-alanine-L-glutamate [periplasm] | several | - | CAQ97154_1 or CAQ97640_1 or CAQ97834_1 or CAQ98235_1 or CAQ98332_1 or CAQ98896_1 or CAQ99143_1 | -
Lactose transport via diffusion (extracellular to periplasm) | Lactose [extracellular space] <=> Lactose [periplasm] | several | - | CAQ97154_1 or CAQ97640_1 or CAQ97834_1 or CAQ98235_1 or CAQ98332_1 or CAQ98896_1 or CAQ99143_1 | -
L-leucine transport via diffusion (extracellular to periplasm) | L-Leucine [extracellular space] <=> L-Leucine [periplasm] | several | - | CAQ97154_1 or CAQ97640_1 or CAQ97834_1 or CAQ98235_1 or CAQ98332_1 or CAQ98896_1 or CAQ99143_1 or CAQ99553_1 or CAR00514_1 | -
Lipoate transport via diffusion (extracellular to periplasm) | Lipoate [extracellular space] <=> Lipoate [periplasm] | several | - | CAQ97154_1 or CAQ97640_1 or CAQ97834_1 or CAQ98235_1 or CAQ98332_1 or CAQ98896_1 or CAQ99143_1 | -
L-lactate transport via diffusion (extracellular to periplasm) | L-Lactate [extracellular space] <=> L-Lactate [periplasm] | several | - | CAQ97154_1 or CAQ97640_1 or CAQ97834_1 or CAQ98235_1 or CAQ98332_1 or CAQ98896_1 or CAQ99143_1 | -
L-lysine transport via diffusion (extracellular to periplasm) | L-Lysine [extracellular space] <=> L-Lysine [periplasm] | several | - | CAQ97154_1 or CAQ97640_1 or CAQ97834_1 or CAQ98235_1 or CAQ98332_1 or CAQ98896_1 or CAQ99143_1 or CAQ99553_1 or CAR00514_1 | -
L-Lyxose transport via diffusion (extracellular to periplasm) | L-Lyxose [extracellular space] <=> L-Lyxose [periplasm] | several | - | CAQ97154_1 or CAQ97640_1 or CAQ97834_1 or CAQ98235_1 or CAQ98332_1 or CAQ98896_1 or CAQ99143_1 | -
D-Malate transport via diffusion (extracellular to periplasm) | D-Malate [extracellular space] <=> D-Malate [periplasm] | several | - | CAQ97154_1 or CAQ97640_1 or CAQ97834_1 or CAQ98235_1 or CAQ98332_1 or CAQ98896_1 or CAQ99143_1 | -
Malate transport via diffusion (extracellular to periplasm) | L-Malate [extracellular space] <=> L-Malate [periplasm] | several | - | CAQ97154_1 or CAQ97640_1 or CAQ97834_1 or CAQ98235_1 or CAQ98332_1 or CAQ98896_1 or CAQ99143_1 | -
Mannose 6-phosphate transport via diffusion (extracellular to periplasm) | D-Mannose 6-phosphate [extracellular space] <=> D-Mannose 6-phosphate [periplasm] | several | - | CAQ97154_1 or CAQ97640_1 or CAQ97834_1 or CAQ98235_1 or CAQ98332_1 or CAQ98896_1 or CAQ99143_1 | -
2-O-alpha-mannosyl-D-glycerate transport via diffusion (extracellular to periplasm) | 2(alpha-D-Mannosyl)-D-glycerate [extracellular space] <=> 2(alpha-D-Mannosyl)-D-glycerate [periplasm] | several | - | CAQ97154_1 or CAQ97640_1 or CAQ97834_1 or CAQ98235_1 or CAQ98332_1 or CAQ98896_1 or CAQ99143_1 | -
D-mannose transport via diffusion (extracellular to periplasm) | D-Mannose [extracellular space] <=> D-Mannose [periplasm] | several | - | CAQ97154_1 or CAQ97640_1 or CAQ97834_1 or CAQ98235_1 or CAQ98332_1 or CAQ98896_1 or CAQ99143_1 | -
Melibiose transport via diffusion (extracellular to periplasm) | Melibiose [extracellular space] <=> Melibiose [periplasm] | several | - | CAQ97154_1 or CAQ97640_1 or CAQ97834_1 or CAQ98235_1 or CAQ98332_1 or CAQ98896_1 or CAQ99143_1 | -
Methanol transport via diffusion (extracellular to periplasm) | Methanol [extracellular space] <=> Methanol [periplasm] | several | - | CAQ97154_1 or CAQ97640_1 or CAQ97834_1 or CAQ98235_1 or CAQ98332_1 or CAQ98896_1 or CAQ99143_1 or CAQ99553_1 or CAR00514_1 | -
L-methionine S-oxide diffusion (extracellular) | L-Methionine Sulfoxide [extracellular space] <=> L-Methionine Sulfoxide [periplasm] | several | - | CAQ97154_1 or CAQ97640_1 or CAQ97834_1 or CAQ98235_1 or CAQ98332_1 or CAQ98896_1 or CAQ99143_1 | -
L-methionine R-oxide diffusion (extracellular) | L-methionine-R-sulfoxide [extracellular space] <=> L-methionine-R-sulfoxide [periplasm] | several | - | CAQ97154_1 or CAQ97640_1 or CAQ97834_1 or CAQ98235_1 or CAQ98332_1 or CAQ98896_1 or CAQ99143_1 | -
L-methionine transport via diffusion (extracellular to periplasm) | L-Methionine [extracellular space] <=> L-Methionine [periplasm] | several | - | CAQ97154_1 or CAQ97640_1 or CAQ97834_1 or CAQ98235_1 or CAQ98332_1 or CAQ98896_1 or CAQ99143_1 | -
Magnesium (Mg+2) transport via diffusion (extracellular to periplasm) | Magnesium [extracellular space] <=> Magnesium [periplasm] | several | - | CAQ97154_1 or CAQ97640_1 or CAQ97834_1 or CAQ98235_1 or CAQ98332_1 or CAQ98896_1 or CAQ99143_1 or CAQ99553_1 or CAR00514_1 | -
Minocycline transport via diffusion (extracellular to periplasm) | Minocycline [extracellular space] <=> Minocycline [periplasm] | several | - | CAQ97154_1 or CAQ97640_1 or CAQ97834_1 or CAQ98235_1 or CAQ98332_1 or CAQ98896_1 or CAQ99143_1 | -
Mannitol transport via diffusion (extracellular to periplasm) | D-Mannitol [extracellular space] <=> D-Mannitol [periplasm] | several | - | CAQ97154_1 or CAQ97640_1 or CAQ97834_1 or CAQ98235_1 or CAQ98332_1 or CAQ98896_1 or CAQ99143_1 | -
Manganese (Mn+2) transport via diffusion (extracellular to periplasm) | Mn2+ [extracellular space] <=> Mn2+ [periplasm] | several | - | CAQ97154_1 or CAQ97640_1 or CAQ97834_1 or CAQ98235_1 or CAQ98332_1 or CAQ98896_1 or CAQ99143_1 or CAQ99553_1 or CAR00514_1 | -
Molybdate transport via diffusion (extracellular to periplasm) | Molybdate [extracellular space] <=> Molybdate [periplasm] | several | - | CAQ97154_1 or CAQ97640_1 or CAQ97834_1 or CAQ98235_1 or CAQ98332_1 or CAQ98896_1 or CAQ99143_1 or CAQ99553_1 or CAR00514_1 | -
Methanesulfonate transport via diffusion (extracellular to periplasm) | Methanesulfonate [extracellular space] <=> Methanesulfonate [periplasm] | several | - | CAQ97154_1 or CAQ97640_1 or CAQ97834_1 or CAQ98235_1 or CAQ98332_1 or CAQ98896_1 or CAQ99143_1 or CAQ99553_1 or CAR00514_1 | -
Nitrious oxide transport via diffusion (extracellular to periplasm) | Nitrous oxide [extracellular space] <=> Nitrous oxide [periplasm] | several | - | CAQ97154_1 or CAQ97640_1 or CAQ97834_1 or CAQ98235_1 or CAQ98332_1 or CAQ98896_1 or CAQ99143_1 | -
Nicotinic acid transport via diffusion (extracellular to periplasm) | Nicotinate [extracellular space] <=> Nicotinate [periplasm] | several | - | CAQ97154_1 or CAQ97640_1 or CAQ97834_1 or CAQ98235_1 or CAQ98332_1 or CAQ98896_1 or CAQ99143_1 | -
Sodium transport via diffusion (extracellular to periplasm) | Sodium [extracellular space] <=> Sodium [periplasm] | several | - | CAQ97154_1 or CAQ97640_1 or CAQ97834_1 or CAQ98235_1 or CAQ98332_1 or CAQ98896_1 or CAQ99143_1 or CAQ99553_1 or CAR00514_1 | -
Ammonia transport via diffusion (extracellular to periplasm) | Ammonium [extracellular space] <=> Ammonium [periplasm] | several | - | CAQ97154_1 or CAQ97640_1 or CAQ97834_1 or CAQ98235_1 or CAQ98332_1 or CAQ98896_1 or CAQ99143_1 or CAQ99553_1 or CAR00514_1 (can also be spontaneous) | -
Nickel transport via diffusion (extracellular to periplasm) | Nickel [extracellular space] <=> Nickel [periplasm] | several | - | CAQ97154_1 or CAQ97640_1 or CAQ97834_1 or CAQ98235_1 or CAQ98332_1 or CAQ98896_1 or CAQ99143_1 or CAQ99553_1 or CAR00514_1 | -
NMN transport via diffusion (extracellular to periplasm) | NMN [extracellular space] <=> NMN [periplasm] | several | - | CAQ97154_1 or CAQ97640_1 or CAQ97834_1 or CAQ98235_1 or CAQ98332_1 or CAQ98896_1 or CAQ99143_1 | -
Nitrite transport via diffusion (extracellular to periplasm) | Nitrite [extracellular space] <=> Nitrite [periplasm] | several | - | CAQ97154_1 or CAQ97640_1 or CAQ97834_1 or CAQ98235_1 or CAQ98332_1 or CAQ98896_1 or CAQ99143_1 or CAQ99553_1 or CAR00514_1 | -
Nitrate transport via diffusion (extracellular to periplasm) | Nitrate [extracellular space] <=> Nitrate [periplasm] | several | - | CAQ97154_1 or CAQ97640_1 or CAQ97834_1 or CAQ98235_1 or CAQ98332_1 or CAQ98896_1 or CAQ99143_1 or CAQ99553_1 or CAR00514_1 | -
Nitric oxide transport via diffusion (extracellular to periplasm) | Nitric oxide [extracellular space] <=> Nitric oxide [periplasm] | several | - | CAQ97154_1 or CAQ97640_1 or CAQ97834_1 or CAQ98235_1 or CAQ98332_1 or CAQ98896_1 or CAQ99143_1 | -
Oxygen transport via diffusion (extracellular to periplasm) | O2 [extracellular space] <=> O2 [periplasm] | several | - | CAQ97154_1 or CAQ97640_1 or CAQ97834_1 or CAQ98235_1 or CAQ98332_1 or CAQ98896_1 or CAQ99143_1 | -
Oxaloacetate transport via diffusion extracellular to periplasm | Oxaloacetate [extracellular space] <=> Oxaloacetate [periplasm] | several | 5.3.2.2 | CAQ97154_1 or CAQ97266_1 or CAQ97640_1 or CAQ98043_1 or CAQ98235_1 or CAQ98332_1 or CAQ98896_1 or CAQ99143_1 | -
Octanoate transport via diffusion (extracellular to periplasm) | Octanoate (n-C8:0) [extracellular space] <=> Octanoate (n-C8:0) [periplasm] | several | - | CAQ97154_1 or CAQ97640_1 or CAQ97834_1 or CAQ98235_1 or CAQ98332_1 or CAQ98896_1 or CAQ99143_1 | -
Ornithine transport via diffusion (extracellular to periplasm) | Ornithine [extracellular space] <=> Ornithine [periplasm] | several | - | CAQ97154_1 or CAQ97640_1 or CAQ97834_1 or CAQ98235_1 or CAQ98332_1 or CAQ98896_1 or CAQ99143_1 | -
Orotate transport via diffusion (extracellular to periplasm) | Orotate [extracellular space] <=> Orotate [periplasm] | several | - | CAQ97154_1 or CAQ97640_1 or CAQ97834_1 or CAQ98235_1 or CAQ98332_1 or CAQ98896_1 or CAQ99143_1 | -
Phenethylacetaldehyde transport via diffusion (extracellular to periplasm) | Phenylacetaldehyde [extracellular space] <=> Phenylacetaldehyde [periplasm] | several | - | CAQ97154_1 or CAQ97640_1 or CAQ97834_1 or CAQ98235_1 or CAQ98332_1 or CAQ98896_1 or CAQ99143_1 | -
Phenethylamine transport via diffusion (extracellular to periplasm) | Phenethylamine [extracellular space] <=> Phenethylamine [periplasm] | several | - | CAQ97154_1 or CAQ97640_1 or CAQ97834_1 or CAQ98235_1 or CAQ98332_1 or CAQ98896_1 or CAQ99143_1 | -
L-phenylalanine transport via diffusion (extracellular to periplasm) | L-Phenylalanine [extracellular space] <=> L-Phenylalanine [periplasm] | several | - | CAQ97154_1 or CAQ97640_1 or CAQ97834_1 or CAQ98235_1 or CAQ98332_1 or CAQ98896_1 or CAQ99143_1 | -
Phosphate transport via diffusion (extracellular to periplasm) | Phosphate [extracellular space] <=> Phosphate [periplasm] | several | - | CAQ97154_1 or CAQ97640_1 or CAQ97834_1 or CAQ98235_1 or CAQ98332_1 or CAQ98896_1 or CAQ99143_1 or CAQ99553_1 or CAR00514_1 | -
Pantothenate transport via diffusion (extracellular to periplasm) | (R)-Pantothenate [extracellular space] <=> (R)-Pantothenate [periplasm] | several | - | CAQ97154_1 or CAQ97640_1 or CAQ97834_1 or CAQ98235_1 or CAQ98332_1 or CAQ98896_1 or CAQ99143_1 | -
Propanal transport via diffusion (extracellular to periplasm) | Propanal [extracellular space] <=> Propanal [periplasm] | several | - | CAQ97154_1 or CAQ97640_1 or CAQ97834_1 or CAQ98235_1 or CAQ98332_1 or CAQ98896_1 or CAQ99143_1 | -
Propionate transport via diffusion | Propionate (n-C3:0) [extracellular space] <=> Propionate (n-C3:0) [periplasm] | several | - | CAQ97154_1 or CAQ97640_1 or CAQ97834_1 or CAQ98235_1 or CAQ98332_1 or CAQ98896_1 or CAQ99143_1 or CAQ99553_1 or CAR00514_1 | -
3-phenylpropionate transport via diffusion (extracellular to periplasm) | Phenylpropanoate [extracellular space] <=> Phenylpropanoate [periplasm] | several | - | CAQ97154_1 or CAQ97640_1 or CAQ97834_1 or CAQ98235_1 or CAQ98332_1 or CAQ98896_1 or CAQ99143_1 | -
Phosphonate transport via diffusion (extracellular to periplasm) | Phosphonate [extracellular space] <=> Phosphonate [periplasm] | several | - | CAQ97154_1 or CAQ97640_1 or CAQ97834_1 or CAQ98235_1 or CAQ98332_1 or CAQ98896_1 or CAQ99143_1 | -
L-Prolinylglycine transport via diffusion (extracellular to periplasm) | L-Prolinylglycine [extracellular space] <=> L-Prolinylglycine [periplasm] | several | - | CAQ97154_1 or CAQ97640_1 or CAQ97834_1 or CAQ98235_1 or CAQ98332_1 or CAQ98896_1 or CAQ99143_1 | -
L-proline transport via diffusion (extracellular to periplasm) | L-Proline [extracellular space] <=> L-Proline [periplasm] | several | - | CAQ97154_1 or CAQ97640_1 or CAQ97834_1 or CAQ98235_1 or CAQ98332_1 or CAQ98896_1 or CAQ99143_1 | -
Psicoselysine transporter via diffusion (extracellular) | Psicoselysine [extracellular space] <=> Psicoselysine [periplasm] | several | - | CAQ97154_1 or CAQ97640_1 or CAQ97834_1 or CAQ98235_1 or CAQ98332_1 or CAQ98896_1 or CAQ99143_1 | -
Phospho-L-serine transport via diffusion (extracellular to periplasm) | O-Phospho-L-serine [extracellular space] <=> O-Phospho-L-serine [periplasm] | several | - | CAQ97154_1 or CAQ97640_1 or CAQ97834_1 or CAQ98235_1 or CAQ98332_1 or CAQ98896_1 or CAQ99143_1 | -
Putrescine transport via diffusion (extracellular to periplasm) | Putrescine [extracellular space] <=> Putrescine [periplasm] | several | - | CAQ97154_1 or CAQ97640_1 or CAQ97834_1 or CAQ98235_1 or CAQ98332_1 or CAQ98896_1 or CAQ99143_1 | -
Pyridoxamine transport via diffusion (extracellular) | Pyridoxamine [extracellular space] <=> Pyridoxamine [periplasm] | several | - | CAQ97154_1 or CAQ97640_1 or CAQ97834_1 or CAQ98235_1 or CAQ98332_1 or CAQ98896_1 or CAQ99143_1 | -
Pyridoxine transport via diffusion (extracellular) | Pyridoxine [extracellular space] <=> Pyridoxine [periplasm] | several | - | CAQ97154_1 or CAQ97640_1 or CAQ97834_1 or CAQ98235_1 or CAQ98332_1 or CAQ98896_1 or CAQ99143_1 | -
Pyridoxal transport via diffusion (extracellular) | Pyridoxal [extracellular space] <=> Pyridoxal [periplasm] | several | - | CAQ97154_1 or CAQ97640_1 or CAQ97834_1 or CAQ98235_1 or CAQ98332_1 or CAQ98896_1 or CAQ99143_1 | -
Pyruvate transport via diffusion (extracellular to periplasm) | Pyruvate [extracellular space] <=> Pyruvate [periplasm] | several | - | CAQ97154_1 or CAQ97640_1 or CAQ97834_1 or CAQ98235_1 or CAQ98332_1 or CAQ98896_1 or CAQ99143_1 or CAQ99553_1 or CAR00514_1 | -
Quinate transport via diffusion (extracellular to periplasm) | Quinate [extracellular space] <=> Quinate [periplasm] | several | - | CAQ97154_1 or CAQ97640_1 or CAQ97834_1 or CAQ98235_1 or CAQ98332_1 or CAQ98896_1 or CAQ99143_1 | -
Ribose 5-phosphate transport via diffusion (extracellular to periplasm) | Alpha-D-Ribose 5-phosphate [extracellular space] <=> Alpha-D-Ribose 5-phosphate [periplasm] | several | - | CAQ97154_1 or CAQ97640_1 or CAQ97834_1 or CAQ98235_1 or CAQ98332_1 or CAQ98896_1 or CAQ99143_1 | -
Raffinose transport transport via diffusion extracellular to periplasm | Raffinose [extracellular space] <=> Raffinose [periplasm] | several | - | CAQ97154_1 or CAQ97266_1 or CAQ97640_1 or CAQ97834_1 or CAQ98043_1 or CAQ98235_1 or CAQ98332_1 or CAQ98532_1 or CAQ98896_1 or CAQ99143_1 | -
Ribose transport via diffusion (extracellular to periplasm) | D-Ribose [extracellular space] <=> D-Ribose [periplasm] | several | - | CAQ97154_1 or CAQ97640_1 or CAQ97834_1 or CAQ98235_1 or CAQ98332_1 or CAQ98896_1 or CAQ99143_1 | -
L-rhamnose transport via diffusion (extracellular to periplasm) | L-Rhamnose [extracellular space] <=> L-Rhamnose [periplasm] | several | - | CAQ97154_1 or CAQ97640_1 or CAQ97834_1 or CAQ98235_1 or CAQ98332_1 or CAQ98896_1 or CAQ99143_1 | -
D-sorbitol transport via diffusion (extracellular to periplasm) | D-Sorbitol [extracellular space] <=> D-Sorbitol [periplasm] | several | - | CAQ97154_1 or CAQ97640_1 or CAQ97834_1 or CAQ98235_1 or CAQ98332_1 or CAQ98896_1 or CAQ99143_1 | -
L-serine transport via diffusion (extracellular to periplasm) | L-Serine [extracellular space] <=> L-Serine [periplasm] | several | - | CAQ97154_1 or CAQ97640_1 or CAQ97834_1 or CAQ98235_1 or CAQ98332_1 or CAQ98896_1 or CAQ99143_1 | -
Shikimate transport via diffusion (extracellular to periplasm) | Shikimate [extracellular space] <=> Shikimate [periplasm] | several | - | CAQ97154_1 or CAQ97640_1 or CAQ97834_1 or CAQ98235_1 or CAQ98332_1 or CAQ98896_1 or CAQ99143_1 | -
Sulfite transport via diffusion (extracellular to periplasm) | Sulfite [extracellular space] <=> Sulfite [periplasm] | several | - | CAQ97154_1 or CAQ97640_1 or CAQ97834_1 or CAQ98235_1 or CAQ98332_1 or CAQ98896_1 or CAQ99143_1 or CAQ99553_1 or CAR00514_1 | -
Sulfate transport via diffusion (extracellular to periplasm) | Sulfate [extracellular space] <=> Sulfate [periplasm] | several | - | CAQ97154_1 or CAQ97640_1 or CAQ97834_1 or CAQ98235_1 or CAQ98332_1 or CAQ98896_1 or CAQ99143_1 or CAQ99553_1 or CAR00514_1 | -
Spermidine transport via diffusion (extracellular to periplasm) | Spermidine [extracellular space] <=> Spermidine [periplasm] | several | - | CAQ97154_1 or CAQ97640_1 or CAQ97834_1 or CAQ98235_1 or CAQ98332_1 or CAQ98896_1 or CAQ99143_1 | -
Succinate transport via diffusion (extracellular to periplasm) | Succinate [extracellular space] <=> Succinate [periplasm] | several | - | CAQ97154_1 or CAQ97640_1 or CAQ97834_1 or CAQ98235_1 or CAQ98332_1 or CAQ98896_1 or CAQ99143_1 | -
Sucrose transport transport via diffusion (extracellular to periplasm) | Sucrose [extracellular space] <=> Sucrose [periplasm] | several | - | CAQ97154_1 or CAQ97640_1 or CAQ97834_1 or CAQ98235_1 or CAQ98332_1 or CAQ98896_1 or CAQ99143_1 | -
Sucrose transport via permease | Sucrose [periplasm] => Sucrose [cytosol] | several | - | CAQ98925_1 or CAQ99268_1 | -
Sulfoaceate transport via diffusion (extracellular to periplasm) | Sulfoacetate [extracellular space] <=> Sulfoacetate [periplasm] | several | - | CAQ97154_1 or CAQ97640_1 or CAQ97834_1 or CAQ98235_1 or CAQ98332_1 or CAQ98896_1 or CAQ99143_1 or CAQ99553_1 or CAR00514_1 | -
D Tagatose transport via diffusion extracellular to periplasm | D-Tagatose [extracellular space] <=> D-Tagatose [periplasm] | several | - | CAQ97154_1 or CAQ97266_1 or CAQ97640_1 or CAQ98043_1 or CAQ98235_1 or CAQ98332_1 or CAQ98896_1 or CAQ99143_1 | -
D-tartrate transport via diffusion (extracellular to periplasm) | D-tartrate [extracellular space] <=> D-tartrate [periplasm] | several | - | CAQ97154_1 or CAQ97640_1 or CAQ97834_1 or CAQ98235_1 or CAQ98332_1 or CAQ98896_1 or CAQ99143_1 | -
Tartrate transport via diffusion (extracellular to periplasm) | L-tartrate [extracellular space] <=> L-tartrate [periplasm] | several | - | CAQ97154_1 or CAQ97640_1 or CAQ97834_1 or CAQ98235_1 or CAQ98332_1 or CAQ98896_1 or CAQ99143_1 | -
Taurine transport via diffusion (extracellular to periplasm) | Taurine [extracellular space] <=> Taurine [periplasm] | several | - | CAQ97154_1 or CAQ97640_1 or CAQ97834_1 or CAQ98235_1 or CAQ98332_1 or CAQ98896_1 or CAQ99143_1 or CAQ99553_1 or CAR00514_1 | -
Thiocyanate transport via diffusion (extracellular to periplasm) | Thiocyanate [extracellular space] <=> Thiocyanate [periplasm] | several | - | CAQ97154_1 or CAQ97640_1 or CAQ97834_1 or CAQ98235_1 or CAQ98332_1 or CAQ98896_1 or CAQ99143_1 | -
Tetrathionate transport via diffusion extracellular to periplasm | Tetrathionate [extracellular space] <=> Tetrathionate [periplasm] | several | - | CAQ97154_1 or CAQ97266_1 or CAQ97640_1 or CAQ98043_1 or CAQ98235_1 or CAQ98332_1 or CAQ98896_1 or CAQ99143_1 | -
Thymidine transport via diffusion (extracellular to periplasm) | Thymidine [extracellular space] <=> Thymidine [periplasm] | several | - | CAQ97154_1 or CAQ97640_1 or CAQ97834_1 or CAQ98235_1 or CAQ98332_1 or CAQ98896_1 or CAQ99143_1 | -
Thiamine transport via diffusion (extracellular to periplasm) | Thiamin [extracellular space] <=> Thiamin [periplasm] | several | - | CAQ97154_1 or CAQ97640_1 or CAQ97834_1 or CAQ98235_1 or CAQ98332_1 or CAQ98896_1 or CAQ99143_1 | -
Phospho-L-threonine transport via diffusion (extracellular to periplasm) | L-Threonine O-3-phosphate [extracellular space] <=> L-Threonine O-3-phosphate [periplasm] | several | - | CAQ97154_1 or CAQ97640_1 or CAQ97834_1 or CAQ98235_1 or CAQ98332_1 or CAQ98896_1 or CAQ99143_1 | -
L-threonine transport via diffusion (extracellular to periplasm) | L-Threonine [extracellular space] <=> L-Threonine [periplasm] | several | - | CAQ97154_1 or CAQ97640_1 or CAQ97834_1 or CAQ98235_1 or CAQ98332_1 or CAQ98896_1 or CAQ99143_1 | -
Thymine transport via diffusion (extracellular to periplasm) | Thymine [extracellular space] <=> Thymine [periplasm] | several | - | CAQ97154_1 or CAQ97640_1 or CAQ97834_1 or CAQ98235_1 or CAQ98332_1 or CAQ98896_1 or CAQ99143_1 | -
Trimethylamine N-oxide transport via diffusion (extracellular to periplasm) | Trimethylamine N-oxide [extracellular space] <=> Trimethylamine N-oxide [periplasm] | several | - | CAQ97154_1 or CAQ97640_1 or CAQ97834_1 or CAQ98235_1 or CAQ98332_1 or CAQ98896_1 or CAQ99143_1 | -
Trimethylamine transport via diffusion (extracellular to periplasm) | Trimethylamine [extracellular space] <=> Trimethylamine [periplasm] | several | - | CAQ97154_1 or CAQ97640_1 or CAQ97834_1 or CAQ98235_1 or CAQ98332_1 or CAQ98896_1 or CAQ99143_1 | -
Trehalose transport via diffusion (extracellular to periplasm) | Trehalose [extracellular space] <=> Trehalose [periplasm] | several | - | CAQ97154_1 or CAQ97640_1 or CAQ97834_1 or CAQ98235_1 or CAQ98332_1 or CAQ98896_1 or CAQ99143_1 | -
L-tryptophan transport via diffusion (extracellular to periplasm) | L-Tryptophan [extracellular space] <=> L-Tryptophan [periplasm] | several | - | CAQ97154_1 or CAQ97640_1 or CAQ97834_1 or CAQ98235_1 or CAQ98332_1 or CAQ98896_1 or CAQ99143_1 | -
Thiosulfate transport via diffusion (extracellular to periplasm) | Thiosulfate [extracellular space] <=> Thiosulfate [periplasm] | several | - | CAQ97154_1 or CAQ97640_1 or CAQ97834_1 or CAQ98235_1 or CAQ98332_1 or CAQ98896_1 or CAQ99143_1 or CAQ99553_1 or CAR00514_1 | -
Tetracycline transport via diffusion (extracellular to periplasm) | Tetracycline [extracellular space] <=> Tetracycline [periplasm] | several | - | CAQ97154_1 or CAQ97640_1 or CAQ97834_1 or CAQ98235_1 or CAQ98332_1 or CAQ98896_1 or CAQ99143_1 | -
Tyramine transport via diffusion (extracellular to periplasm) | Tyramine [extracellular space] <=> Tyramine [periplasm] | several | - | CAQ97154_1 or CAQ97640_1 or CAQ97834_1 or CAQ98235_1 or CAQ98332_1 or CAQ98896_1 or CAQ99143_1 | -
Phopho-L-tyrosine transport via diffusion (extracellular to periplasm) | Phosphotyrosine [extracellular space] <=> Phosphotyrosine [periplasm] | several | - | CAQ97154_1 or CAQ97640_1 or CAQ97834_1 or CAQ98235_1 or CAQ98332_1 or CAQ98896_1 or CAQ99143_1 | -
L-tyrosine transport via diffusion (extracellular to periplasm) | L-Tyrosine [extracellular space] <=> L-Tyrosine [periplasm] | several | - | CAQ97154_1 or CAQ97640_1 or CAQ97834_1 or CAQ98235_1 or CAQ98332_1 or CAQ98896_1 or CAQ99143_1 | -
UDP-N-acetyl-D-glucosamine transport via diffusion (extracellular to periplasm) | UDP-N-acetyl-D-glucosamine [extracellular space] <=> UDP-N-acetyl-D-glucosamine [periplasm] | several | - | CAQ97154_1 or CAQ97640_1 or CAQ97834_1 or CAQ98235_1 or CAQ98332_1 or CAQ98896_1 or CAQ99143_1 | -
UDP-N-acetyl-D-galactosamine transport via diffusion (extracellular to periplasm) | UDP-N-acetyl-D-galactosamine [extracellular space] <=> UDP-N-acetyl-D-galactosamine [periplasm] | several | - | CAQ97154_1 or CAQ97640_1 or CAQ97834_1 or CAQ98235_1 or CAQ98332_1 or CAQ98896_1 or CAQ99143_1 | -
UDPgalactose transport via diffusion (extracellular to periplasm) | UDPgalactose [extracellular space] <=> UDPgalactose [periplasm] | several | - | CAQ97154_1 or CAQ97640_1 or CAQ97834_1 or CAQ98235_1 or CAQ98332_1 or CAQ98896_1 or CAQ99143_1 | -
UDP-D-glucuronate transport via diffusion (extracellular to periplasm) | UDP-D-glucuronate [extracellular space] <=> UDP-D-glucuronate [periplasm] | several | - | CAQ97154_1 or CAQ97640_1 or CAQ97834_1 or CAQ98235_1 or CAQ98332_1 or CAQ98896_1 or CAQ99143_1 | -
UDPglucose transport via diffusion (extracellular to periplasm) | UDPglucose [extracellular space] <=> UDPglucose [periplasm] | several | - | CAQ97154_1 or CAQ97640_1 or CAQ97834_1 or CAQ98235_1 or CAQ98332_1 or CAQ98896_1 or CAQ99143_1 | -
UMP transport via diffusion (extracellular to periplasm) | UMP [extracellular space] <=> UMP [periplasm] | several | - | CAQ97154_1 or CAQ97640_1 or CAQ97834_1 or CAQ98235_1 or CAQ98332_1 or CAQ98896_1 or CAQ99143_1 | -
Uracil transport via diffusion (extracellular to periplasm) | Uracil [extracellular space] <=> Uracil [periplasm] | several | - | CAQ97154_1 or CAQ97640_1 or CAQ97834_1 or CAQ98235_1 or CAQ98332_1 or CAQ98896_1 or CAQ99143_1 | -
Urea transport via diffusion (extracellular to periplasm) | Urea [extracellular space] <=> Urea [periplasm] | several | - | CAQ97154_1 or CAQ97640_1 or CAQ97834_1 or CAQ98235_1 or CAQ98332_1 or CAQ98896_1 or CAQ99143_1 | -
L-valine transport via diffusion (extracellular to periplasm) | L-Valine [extracellular space] <=> L-Valine [periplasm] | several | - | CAQ97154_1 or CAQ97640_1 or CAQ97834_1 or CAQ98235_1 or CAQ98332_1 or CAQ98896_1 or CAQ99143_1 or CAQ99553_1 or CAR00514_1 | -
Xanthine transport via diffusion (extracellular to periplasm) | Xanthine [extracellular space] <=> Xanthine [periplasm] | several | - | CAQ97154_1 or CAQ97640_1 or CAQ97834_1 or CAQ98235_1 or CAQ98332_1 or CAQ98896_1 or CAQ99143_1 | -
XMP transport via diffusion (extracellular to periplasm) | Xanthosine 5'-phosphate [extracellular space] <=> Xanthosine 5'-phosphate [periplasm] | several | - | CAQ97154_1 or CAQ97640_1 or CAQ97834_1 or CAQ98235_1 or CAQ98332_1 or CAQ98896_1 or CAQ99143_1 | -
Xanthosine transport via diffusion (extracellular to periplasm) | Xanthosine [extracellular space] <=> Xanthosine [periplasm] | several | - | CAQ97154_1 or CAQ97640_1 or CAQ97834_1 or CAQ98235_1 or CAQ98332_1 or CAQ98896_1 or CAQ99143_1 | -
D-xylose transport via diffusion (extracellular to periplasm) | D-Xylose [extracellular space] <=> D-Xylose [periplasm] | several | - | CAQ97154_1 or CAQ97640_1 or CAQ97834_1 or CAQ98235_1 or CAQ98332_1 or CAQ98896_1 or CAQ99143_1 | -
L-xylulose transport via diffusion (extracellular to periplasm) | L-Xylulose [extracellular space] <=> L-Xylulose [periplasm] | several | - | CAQ97154_1 or CAQ97640_1 or CAQ97834_1 or CAQ98235_1 or CAQ98332_1 or CAQ98896_1 or CAQ99143_1 | -
Zinc (Zn+2) transport via diffusion (extracellular to periplasm) | Zinc [extracellular space] <=> Zinc [periplasm] | several | - | CAQ97154_1 or CAQ97640_1 or CAQ97834_1 or CAQ98235_1 or CAQ98332_1 or CAQ98896_1 or CAQ99143_1 or CAQ99553_1 or CAR00514_1 | -